# Cardiolipin Biosynthesis CL(i-13:0/18:0/i-22:0/a-25:0) (SMP0240179)

Organism: Homo sapiens
Category: Metabolite Pathway / Metabolic

## Description
Cardiolipin (CL) is an important component of the inner mitochondrial membrane where it constitutes about 20% of the total lipid composition. It is essential for the optimal function of numerous enzymes that are involved in mitochondrial energy metabolism (Wikipedia). Cardiolipin biosynthesis occurs mainly in the mitochondria, but there also exists an alternative synthesis route for CDP-diacylglycerol that takes place in the endoplasmic reticulum. This second route may supplement this pathway. All membrane-localized enzymes are coloured dark green in the image. First, dihydroxyacetone phosphate (or glycerone phosphate) from glycolysis is used by the cytosolic enzyme glycerol-3-phosphate dehydrogenase [NAD(+)] to synthesize sn-glycerol 3-phosphate. Second, the mitochondrial outer membrane enzyme glycerol-3-phosphate acyltransferase esterifies an acyl-group to the sn-1 position of sn-glycerol 3-phosphate to form 1-acyl-sn-glycerol 3-phosphate (lysophosphatidic acid or LPA). Third, the enzyme 1-acyl-sn-glycerol-3-phosphate acyltransferase converts LPA into phosphatidic acid (PA or 1,2-diacyl-sn-glycerol 3-phosphate) by esterifying an acyl-group to the sn-2 position of the glycerol backbone. PA is then transferred to the inner mitochondrial membrane to continue cardiolipin synthesis. Fourth, magnesium-dependent phosphatidate cytidylyltransferase catalyzes the conversion of PA into CDP-diacylglycerol. Fifth, CDP-diacylglycerol--glycerol-3-phosphate 3-phosphatidyltransferase synthesizes phosphatidylglycerophosphate (PGP). Sixth, phosphatidylglycerophosphatase and protein-tyrosine phosphatase dephosphorylates PGP to form phosphatidylglycerol (PG). Last, cardiolipin synthase catalyzes the synthesis of cardiolipin by transferring a phosphatidyl group from a second CDP-diacylglycerol to PG. It requires a divalent metal cation cofactor.

## Reactions among these elements
1. Dihydroxyacetone phosphate + NADH => Glycerol 3-phosphate + NAD; catalysed by Glycerol-3-phosphate dehydrogenase [NAD(+)], cytoplasmic (GPD1)
2. Isotridecanoyl-CoA + Glycerol 3-phosphate => Coenzyme A + LysoPA(i-13:0/0:0); catalysed by Glycerol-3-phosphate acyltransferase (GPAM)

## Proteins
Glycerol-3-phosphate dehydrogenase [NAD(+)], cytoplasmic (GPD1, P21695); 1-Acyl-sn-glycerol-3-phosphate acyltransferase epsilon (AGPAT5, Q9NUQ2); Phosphatidate cytidylyltransferase 2 (CDS2, O95674); CDP-diacylglycerol--glycerol-3-phosphate 3-phosphatidyltransferase, mitochondrial (PGS1, Q32NB8); Phosphatidylglycerophosphatase and protein-tyrosine phosphatase 1 (PTPMT1, Q8WUK0); Cardiolipin synthase (CRLS1, Q9UJA2); Glycerol-3-phosphate acyltransferase

## Genes in the diagram
GPAM

## Metabolites
CDP-DG(i-22:0/a-25:0); Coenzyme A; Cytidine monophosphate; Cytidine triphosphate; Dihydroxyacetone phosphate; Glycerol 3-phosphate; Hydrogen Ion; Isotridecanoyl-CoA; LysoPA(i-13:0/0:0); NAD; NADH; PG(16:0/16:0); Phosphate; Pyrophosphate; Stearoyl-CoA; Water

## References
PMID 16678169, PMID 21173190, PMID 22409430, PMID 16460752, PMID 24549054, PMID 7772607, PMID 14702039, PMID 17974005